Pathway: Metabolic pathways - Comamonas aquatica (part 3 of 7)
KEGG pathway caqt01100
Organism: Comamonas aquatica (Prokaryotes > Bacteria > Betaproteobacteria > Comamonas)
Projected from a reference pathway through KEGG orthologs, so not all of it need apply to this organism.

## Molybdenum cofactor biosynthesis, GTP => molybdenum cofactor (module M00880, complete in this genome)
Step 2: (8S)-3',8-Cyclo-7,8-dihydroguanosine 5'-triphosphate <=> Precursor Z. (8S)-3',8-Cyclo-7,8-dihydroguanosine 5'-triphosphate + H2O <=> Precursor Z + Diphosphate (R11372, EC 4.6.1.17). Catalysed by cyclic pyranopterin monophosphate synthase: moaC (KAQ61_16100).
Step 3: Precursor Z <=> Molybdopterin. Precursor Z + 2 Thiocarboxy-[sulfur-carrier protein] <=> Molybdopterin + 2 Sulfur-carrier protein (R09395, EC 2.8.1.12). Catalysed by molybdopterin synthase catalytic subunit: moaE (KAQ61_02280).
Step 4: Molybdopterin <=> Adenylated molybdopterin. ATP + Molybdopterin <=> Diphosphate + Adenylated molybdopterin (R09726, EC 2.7.7.75). Catalysed by molybdopterin adenylyltransferase: mog (KAQ61_03140).
Step 5: Adenylated molybdopterin <=> Molybdoenzyme molybdenum cofactor. Adenylated molybdopterin + Molybdate <=> Molybdoenzyme molybdenum cofactor + AMP + H2O (R09735, EC 2.10.1.1). Catalysed by molybdopterin molybdotransferase: KAQ61_02240.

## Adenine ribonucleotide biosynthesis, IMP => ADP,ATP (module M00049, complete in this genome)
Step 1: IMP <=> N6-(1,2-Dicarboxyethyl)-AMP. GTP + IMP + L-Aspartate <=> GDP + Orthophosphate + N6-(1,2-Dicarboxyethyl)-AMP (R01135, EC 6.3.4.4). Catalysed by adenylosuccinate synthase: KAQ61_10600.
Step 2: N6-(1,2-Dicarboxyethyl)-AMP <=> AMP. N6-(1,2-Dicarboxyethyl)-AMP <=> Fumarate + AMP (R01083, EC 4.3.2.2). Catalysed by adenylosuccinate lyase: purB.
Step 3: AMP <=> ADP. ATP + AMP <=> 2 ADP (R00127, EC 2.7.4.3). Catalysed by adenylate kinase: adk (KAQ61_06620).
Step 4: ADP <=> ATP. ATP + NDP <=> ADP + Nucleoside triphosphate (R00331, EC 2.7.4.6). Catalysed by nucleoside-diphosphate kinase: ndk.

## CMP-KDO biosynthesis, ribulose-5P => CMP-KDO (module M00063, complete in this genome)
Step 1: D-Ribulose 5-phosphate <=> D-Arabinose 5-phosphate. D-Arabinose 5-phosphate <=> D-Ribulose 5-phosphate (R01530, EC 5.3.1.13). Catalysed by arabinose-5-phosphate isomerase: KAQ61_16465.
Step 2: D-Arabinose 5-phosphate <=> 3-Deoxy-D-manno-octulosonate 8-phosphate. 3-Deoxy-D-manno-octulosonate 8-phosphate + Orthophosphate <=> Phosphoenolpyruvate + D-Arabinose 5-phosphate + H2O (R03254, EC 2.5.1.55). Catalysed by 2-dehydro-3-deoxyphosphooctonate aldolase (KDO 8-P synthase): kdsA (KAQ61_02745).
Step 3: 3-Deoxy-D-manno-octulosonate 8-phosphate <=> 3-Deoxy-D-manno-octulosonate. 3-Deoxy-D-manno-octulosonate 8-phosphate + H2O <=> 3-Deoxy-D-manno-octulosonate + Orthophosphate (R03350, EC 3.1.3.45). Catalysed by 3-deoxy-D-manno-octulosonate 8-phosphate phosphatase (KDO 8-P phosphatase): KAQ61_16460.
Step 4: 3-Deoxy-D-manno-octulosonate <=> CMP-3-deoxy-D-manno-octulosonate. CTP + 3-Deoxy-D-manno-octulosonate <=> Diphosphate + CMP-3-deoxy-D-manno-octulosonate (R03351, EC 2.7.7.38). Catalysed by 3-deoxy-manno-octulosonate cytidylyltransferase (CMP-KDO synthetase): kdsB (KAQ61_06625).

## Glycine cleavage system (module M00621, complete in this genome)
Step 1: Glycine + Lipoylprotein <=> [Protein]-S8-aminomethyldihydrolipoyllysine + CO2 (R03425, EC 1.4.4.2). Catalysed by glycine cleavage system P protein (glycine dehydrogenase): gcvP (KAQ61_05650).
Step 2: [Protein]-S8-aminomethyldihydrolipoyllysine + Tetrahydrofolate <=> Dihydrolipoylprotein + 5,10-Methylenetetrahydrofolate + Ammonia (R04125, EC 2.1.2.10). Catalysed by glycine cleavage system T protein (aminomethyltransferase): gcvT (KAQ61_05660).
Step 3: Dihydrolipoylprotein <=> Lipoylprotein. Dihydrolipoylprotein + NAD+ <=> Lipoylprotein + NADH + H+ (R03815, EC 1.8.1.4). Catalysed by dihydrolipoyl dehydrogenase: lpdA, KAQ61_13015.
Step 4: From the substrate of step 2: Glycine + Tetrahydrofolate <=> Ammonia + 5,10-Methylenetetrahydrofolate. Glycine + Tetrahydrofolate + NAD+ <=> 5,10-Methylenetetrahydrofolate + Ammonia + CO2 + NADH + H+ (R01221, EC 1.4.1.27). Catalysed by glycine cleavage system P protein (glycine dehydrogenase): gcvP; dihydrolipoyl dehydrogenase: lpdA, KAQ61_13015; glycine cleavage system T protein (aminomethyltransferase): gcvT; glycine cleavage system H protein: gcvH (KAQ61_05655).

## Leucine biosynthesis, 2-oxoisovalerate => 2-oxoisocaproate (module M00432, complete in this genome)
Step 1: 3-Methyl-2-oxobutanoic acid + Acetyl-CoA <=> alpha-Isopropylmalate. alpha-Isopropylmalate + CoA <=> Acetyl-CoA + 3-Methyl-2-oxobutanoic acid + H2O (R01213, EC 2.3.3.13). Catalysed by 2-isopropylmalate synthase: leuA (KAQ61_04345).
Step 2: alpha-Isopropylmalate => (2R,3S)-3-Isopropylmalate. alpha-Isopropylmalate <=> 2-Isopropylmaleate + H2O (R03968, EC 4.2.1.33). Catalysed by 3-isopropylmalate/(R)-2-methylmalate dehydratase large subunit: leuC (KAQ61_02140); 3-isopropylmalate/(R)-2-methylmalate dehydratase small subunit: leuD (KAQ61_02130). Then: (2R,3S)-3-Isopropylmalate <=> 2-Isopropylmaleate + H2O (R04001, EC 4.2.1.33). Catalysed by 3-isopropylmalate/(R)-2-methylmalate dehydratase large subunit: leuC; 3-isopropylmalate/(R)-2-methylmalate dehydratase small subunit: leuD.
Step 3: (2R,3S)-3-Isopropylmalate <=> 4-Methyl-2-oxopentanoate. (2R,3S)-3-Isopropylmalate + NAD+ <=> (2S)-2-Isopropyl-3-oxosuccinate + NADH + H+ (R04426, EC 1.1.1.85). Catalysed by 3-isopropylmalate dehydrogenase: leuB (KAQ61_02125). Then: 4-Methyl-2-oxopentanoate + CO2 <=> (2S)-2-Isopropyl-3-oxosuccinate (R01652). Non-enzymatic.

## Fatty acid biosynthesis, initiation (module M00082, complete in this genome)
Step 1: Acetyl-CoA <=> Malonyl-CoA. ATP + Acetyl-CoA + HCO3- <=> ADP + Orthophosphate + Malonyl-CoA (R00742, EC 6.4.1.2). Catalysed by acetyl-CoA carboxylase, biotin carboxylase subunit: accC (KAQ61_01840); acetyl-CoA carboxylase carboxyl transferase subunit alpha: KAQ61_10440; acetyl-CoA carboxylase carboxyl transferase subunit beta: KAQ61_02090; acetyl-CoA carboxylase biotin carboxyl carrier protein: KAQ61_01835; acetyl-CoA/propionyl-CoA/long-chain acyl-CoA carboxylase, biotin carboxylase, biotin carboxyl carrier protein: KAQ61_04700.
Step 2: Malonyl-CoA <=> Malonyl-[acyl-carrier protein]. Malonyl-CoA + Acyl-carrier protein <=> CoA + Malonyl-[acyl-carrier protein] (R01626, EC 2.3.1.39). Catalysed by [acyl-carrier-protein] S-malonyltransferase: fabD (KAQ61_01930).
Step 3: From the substrate of step 1: Acetyl-CoA <=> Acetyl-[acyl-carrier protein]. Reaction R01624. No gene is listed for this step.
Step 4: Acetyl-[acyl-carrier protein] + Malonyl-[acyl-carrier protein] <=> Acetoacetyl-[acp]. Reaction R04355 (fabB, fabF), as in step 1 of module M00083.
- Alternative to steps 3-4: Acetyl-CoA + Malonyl-[acyl-carrier protein] <=> Acetoacetyl-[acp]. Acetyl-CoA + Malonyl-[acyl-carrier protein] <=> Acetoacetyl-[acp] + CoA + CO2 (R10707, EC 2.3.1.180). Catalysed by 3-oxoacyl-[acyl-carrier-protein] synthase III: KAQ61_01925.

## dTDP-L-Rha biosynthesis, Glc-1P => dTDP-L-Rha (module M00793, complete in this genome)
Step 1: D-Glucose 1-phosphate <=> dTDP-glucose. dTTP + D-Glucose 1-phosphate <=> Diphosphate + dTDP-glucose (R02328, EC 2.7.7.24). Catalysed by glucose-1-phosphate thymidylyltransferase: rfbA (KAQ61_13705).
Step 2: dTDP-glucose <=> dTDP-4-oxo-6-deoxy-D-glucose. dTDP-glucose <=> dTDP-4-oxo-6-deoxy-D-glucose + H2O (R06513, EC 4.2.1.46). Catalysed by dTDP-glucose 4,6-dehydratase: rfbB (KAQ61_13715).
Step 3: dTDP-4-oxo-6-deoxy-D-glucose <=> dTDP-4-dehydro-beta-L-rhamnose (R06514, EC 5.1.3.13). Catalysed by dTDP-4-dehydrorhamnose 3,5-epimerase: rfbC (KAQ61_13700).
Step 4: dTDP-4-dehydro-beta-L-rhamnose <=> dTDP-L-rhamnose. dTDP-L-rhamnose + NADP+ <=> dTDP-4-dehydro-beta-L-rhamnose + NADPH + H+ (R02777, EC 1.1.1.133). Catalysed by dTDP-4-dehydrorhamnose reductase: rfbD (KAQ61_13710).

## Lipoic acid biosynthesis, plants and bacteria, octanoyl-ACP => dihydrolipoyl-E2/H (module M00881, complete in this genome)
Step 1: Octanoyl-[acp] <=> [Lipoyl-carrier protein E2]-N6-octanoyl-L-lysine. Octanoyl-[acp] + Lipoyl-carrier protein E2 <=> [Lipoyl-carrier protein E2]-N6-octanoyl-L-lysine + Acyl-carrier protein (R12427, EC 2.3.1.181). Catalysed by lipoyl(octanoyl) transferase: lipB (KAQ61_17730).
Step 2: [Lipoyl-carrier protein E2]-N6-octanoyl-L-lysine <=> Enzyme N6-(dihydrolipoyl)lysine. [Lipoyl-carrier protein E2]-N6-octanoyl-L-lysine + [Fe-S] cluster scaffold protein carrying a [4Fe-4S]2+ cluster + 2 S-Adenosyl-L-methionine + 2 Reduced [2Fe-2S] ferredoxin + 8 H+ <=> Enzyme N6-(dihydrolipoyl)lysine + [Fe-S] cluster scaffold protein + 2 Hydrogen sulfide + 4 Fe2+ + 2 L-Methionine + 2 5'-Deoxyadenosine + 2 Oxidized [2Fe-2S] ferredoxin (R12423, EC 2.8.1.8). Catalysed by lipoyl synthase: lipA (KAQ61_17725).
Step 3: From the substrate of step 1: Octanoyl-[acp] <=> [Glycine cleavage system H]-N6-octanoyl-L-lysine. Octanoyl-[acp] + Glycine cleavage system H <=> [Glycine cleavage system H]-N6-octanoyl-L-lysine + Acyl-carrier protein (R12428, EC 2.3.1.181). Catalysed by lipoyl(octanoyl) transferase: lipB.
Step 4: [Glycine cleavage system H]-N6-octanoyl-L-lysine <=> Dihydrolipoylprotein. [Glycine cleavage system H]-N6-octanoyl-L-lysine + [Fe-S] cluster scaffold protein carrying a [4Fe-4S]2+ cluster + 2 S-Adenosyl-L-methionine + 2 Reduced [2Fe-2S] ferredoxin + 8 H+ <=> Dihydrolipoylprotein + [Fe-S] cluster scaffold protein + 2 Hydrogen sulfide + 4 Fe2+ + 2 L-Methionine + 2 5'-Deoxyadenosine + 2 Oxidized [2Fe-2S] ferredoxin (R12424, EC 2.8.1.8). Catalysed by lipoyl synthase: lipA.

## Guanine ribonucleotide degradation, GMP => Urate (module M00959, complete in this genome)
Step 1: GMP <=> Guanosine. GMP + H2O <=> Guanosine + Orthophosphate (R01227, EC 3.1.3.5). Catalysed by 5'-nucleotidase: KAQ61_14255; 5'/3'-nucleotidase: surE.
Step 2: Guanosine <=> Guanine. Guanosine + Orthophosphate <=> Guanine + alpha-D-Ribose 1-phosphate (R02147, EC 2.4.2.1). Catalysed by purine-nucleoside/S-methyl-5'-thioadenosine phosphorylase / adenosine deaminase: pgeF; purine/pyrimidine-nucleoside phosphorylase: KAQ61_04860.
Step 3: Guanine <=> Xanthine. Guanine + H2O <=> Xanthine + Ammonia (R01676, EC 3.5.4.3). Catalysed by guanine deaminase: guaD (KAQ61_11365).
Step 4: Xanthine <=> Urate. Reaction R02103 (xdhA, xdhB), as in step 7 of module M00958.

## UDP-MurNAc biosynthesis, anhMurNAc => UDP-MurNAc (module M00996, complete in this genome)
Step 1: 1,6-Anhydro-N-acetyl-beta-muramate <=> N-Acetylmuramic acid 6-phosphate. ATP + 1,6-Anhydro-N-acetyl-beta-muramate + H2O <=> ADP + N-Acetylmuramic acid 6-phosphate (R12755, EC 2.7.1.170). Catalysed by anhydro-N-acetylmuramic acid kinase: KAQ61_14580.
Step 2: N-Acetylmuramic acid 6-phosphate <=> N-Acetylmuramate. N-Acetylmuramic acid 6-phosphate + H2O <=> N-Acetylmuramate + Orthophosphate (R11785, EC 3.1.3.105). Catalysed by N-acetyl-D-muramate 6-phosphate phosphatase: gph (KAQ61_05200).
Step 3: N-Acetylmuramate <=> N-Acetylmuramic acid alpha-1-phosphate. N-Acetylmuramate + ATP <=> N-Acetylmuramic acid alpha-1-phosphate + ADP (R11024, EC 2.7.1.221). Catalysed by N-acetylmuramate 1-kinase: KAQ61_16295.
Step 4: N-Acetylmuramic acid alpha-1-phosphate <=> UDP-N-acetylmuramate. N-Acetylmuramic acid alpha-1-phosphate + UTP <=> UDP-N-acetylmuramate + Diphosphate (R11025, EC 2.7.7.99). Catalysed by N-acetyl-alpha-D-muramate 1-phosphate uridylyltransferase: KAQ61_15935.

## Serine biosynthesis, glycerate-3P => serine (module M00020, complete in this genome)
Step 1: 3-Phospho-D-glycerate <=> 3-Phosphonooxypyruvate. 3-Phospho-D-glycerate + NAD+ <=> 3-Phosphonooxypyruvate + NADH + H+ (R01513, EC 1.1.1.95). Catalysed by D-3-phosphoglycerate dehydrogenase / 2-oxoglutarate reductase: KAQ61_06585, KAQ61_14460, serA (KAQ61_17410).
Step 2: 3-Phosphonooxypyruvate <=> O-Phospho-L-serine. O-Phospho-L-serine + 2-Oxoglutarate <=> 3-Phosphonooxypyruvate + L-Glutamate (R04173, EC 2.6.1.52). Catalysed by phosphoserine aminotransferase: serC (KAQ61_05180).
Step 3: O-Phospho-L-serine <=> L-Serine. O-Phospho-L-serine + H2O <=> L-Serine + Orthophosphate (R00582, EC 3.1.3.3). Catalysed by phosphoserine phosphatase: serB (KAQ61_04585).

## Phenylalanine biosynthesis, chorismate => phenylpyruvate => phenylalanine (module M00024, complete in this genome)
Step 1: Chorismate <=> Prephenate (R01715, EC 5.4.99.5). Catalysed by chorismate mutase / prephenate dehydratase: pheA (KAQ61_05175).
Step 2: Prephenate <=> Phenylpyruvate. Prephenate <=> Phenylpyruvate + H2O + CO2 (R01373, EC 4.2.1.51). Catalysed by chorismate mutase / prephenate dehydratase: pheA.
Step 3: Phenylpyruvate <=> L-Phenylalanine. L-Phenylalanine + 2-Oxoglutarate <=> Phenylpyruvate + L-Glutamate (R00694, EC 2.6.1.57, 2.6.1.9). Catalysed by histidinol-phosphate aminotransferase: KAQ61_00560, KAQ61_10220; aromatic-amino-acid transaminase: KAQ61_06145.

## Tyrosine biosynthesis, chorismate => HPP => tyrosine (module M00025, complete in this genome)
Step 1: Chorismate <=> Prephenate. Reaction R01715 (pheA), as in step 1 of module M00024.
Step 2: Prephenate <=> 3-(4-Hydroxyphenyl)pyruvate. Prephenate + NAD+ <=> 3-(4-Hydroxyphenyl)pyruvate + CO2 + NADH + H+ (R01728, EC 1.3.1.12). Catalysed by prephenate dehydrogenase: KAQ61_05170.
Step 3: 3-(4-Hydroxyphenyl)pyruvate <=> L-Tyrosine. L-Tyrosine + 2-Oxoglutarate <=> 3-(4-Hydroxyphenyl)pyruvate + L-Glutamate (R00734, EC 2.6.1.57, 2.6.1.9). Catalysed by histidinol-phosphate aminotransferase: KAQ61_00560, KAQ61_10220; aromatic-amino-acid transaminase: KAQ61_06145.

## Proline biosynthesis, glutamate => proline (module M00015, complete in this genome)
Step 1: L-Glutamate <=> L-Glutamyl 5-phosphate. ATP + L-Glutamate <=> ADP + L-Glutamyl 5-phosphate (R00239, EC 2.7.2.11). Catalysed by glutamate 5-kinase: KAQ61_00765.
Step 2: L-Glutamyl 5-phosphate <=> L-Glutamate 5-semialdehyde. L-Glutamate 5-semialdehyde + Orthophosphate + NADP+ <=> L-Glutamyl 5-phosphate + NADPH + H+ (R03313, EC 1.2.1.41). Catalysed by glutamate-5-semialdehyde dehydrogenase: KAQ61_15810.
Step 3: L-Glutamate 5-semialdehyde <=> (S)-1-Pyrroline-5-carboxylate. L-Glutamate 5-semialdehyde <=> (S)-1-Pyrroline-5-carboxylate + H2O (R03314). Non-enzymatic.
Step 4: (S)-1-Pyrroline-5-carboxylate <=> L-Proline. L-Proline + NADP+ <=> (S)-1-Pyrroline-5-carboxylate + NADPH + H+ (R01251, EC 1.5.1.2). Catalysed by pyrroline-5-carboxylate reductase: KAQ61_15145.

## Assimilatory nitrate reduction, nitrate => ammonia (module M00531, complete in this genome)
Step 1: Nitrate <=> Nitrite. Nitrite + Acceptor + H2O <=> Nitrate + Reduced acceptor (R00798, EC 1.7.99.-). Catalysed by assimilatory nitrate reductase catalytic subunit: KAQ61_12305; nitrate reductase (cytochrome): napA (KAQ61_14145); nitrate reductase (cytochrome), electron transfer subunit: KAQ61_14140.
Step 2: Nitrite <=> Ammonia. Ammonia + 3 NAD+ + 2 H2O <=> Nitrite + 3 NADH + 3 H+ (R00787, EC 1.7.1.4). Catalysed by nitrite reductase [NAD(P)H] small subunit: nirD (KAQ61_12300); nitrite reductase [NAD(P)H] large subunit: nirB (KAQ61_12295). Alternatively: Ammonia + 3 NADP+ + 2 H2O <=> Nitrite + 3 NADPH + 3 H+ (R00789, EC 1.7.1.4). Catalysed by nitrite reductase [NAD(P)H] small subunit: nirD; nitrite reductase [NAD(P)H] large subunit: nirB.

## Phosphatidylethanolamine (PE) biosynthesis, PA => PS => PE (module M00093, complete in this genome)
Step 1: Phosphatidate <=> CDP-diacylglycerol. CTP + Phosphatidate <=> Diphosphate + CDP-diacylglycerol (R01799, EC 2.7.7.41). Catalysed by phosphatidate cytidylyltransferase: KAQ61_03960.
Step 2: CDP-diacylglycerol <=> Phosphatidylserine. CDP-diacylglycerol + L-Serine <=> CMP + Phosphatidylserine (R01800, EC 2.7.8.8). Catalysed by CDP-diacylglycerol---serine O-phosphatidyltransferase: pssA (KAQ61_04340).
Step 3: Phosphatidylserine <=> Phosphatidylethanolamine. Phosphatidylserine <=> Phosphatidylethanolamine + CO2 (R02055, EC 4.1.1.65). Catalysed by phosphatidylserine decarboxylase: psd (KAQ61_05065).

## Arginine biosynthesis, ornithine => arginine (module M00844, complete in this genome)
Step 1: Carbamoyl phosphate + L-Ornithine <=> L-Citrulline. Carbamoyl phosphate + L-Ornithine <=> Orthophosphate + L-Citrulline (R01398, EC 2.1.3.3). Catalysed by ornithine carbamoyltransferase: argF (KAQ61_11250).
Step 2: L-Citrulline + L-Aspartate <=> N-(L-Arginino)succinate. ATP + L-Citrulline + L-Aspartate <=> AMP + Diphosphate + N-(L-Arginino)succinate (R01954, EC 6.3.4.5). Catalysed by argininosuccinate synthase: argG (KAQ61_04855).
Step 3: N-(L-Arginino)succinate <=> L-Arginine + Fumarate. N-(L-Arginino)succinate <=> Fumarate + L-Arginine (R01086, EC 4.3.2.1). Catalysed by argininosuccinate lyase: argH (KAQ61_13320).

## GDP-Man biosynthesis, Fru-6P => GDP-Man (module M01000, complete in this genome)
Step 1: D-Fructose 6-phosphate <=> D-Mannose 6-phosphate. D-Mannose 6-phosphate <=> D-Fructose 6-phosphate (R00772, EC 5.3.1.8). Catalysed by mannose-1-phosphate guanylyltransferase / mannose-6-phosphate isomerase: KAQ61_06390.
Step 2: D-Mannose 6-phosphate <=> D-Mannose 1-phosphate (R01818, EC 5.4.2.8). Catalysed by phosphomannomutase: KAQ61_06430, KAQ61_07835.
Step 3: D-Mannose 1-phosphate <=> GDP-mannose. GTP + D-Mannose 1-phosphate <=> Diphosphate + GDP-mannose (R00885, EC 2.7.7.13). Catalysed by mannose-1-phosphate guanylyltransferase / mannose-6-phosphate isomerase: KAQ61_06390.

## GDP-6-deoxy-Tal biosynthesis, GDP-Man => GDP-6-deoxy-Tal (module M01019, complete in this genome)
Step 1: GDP-mannose <=> GDP-4-dehydro-6-deoxy-D-mannose. GDP-mannose <=> GDP-4-dehydro-6-deoxy-D-mannose + H2O (R00888, EC 4.2.1.47). Catalysed by GDPmannose 4,6-dehydratase: gmd (KAQ61_06425).
Step 2: GDP-4-dehydro-6-deoxy-D-mannose <=> GDP-6-deoxy-D-talose. GDP-6-deoxy-D-talose + NAD+ <=> GDP-4-dehydro-6-deoxy-D-mannose + NADH + H+ (R03396, EC 1.1.1.135). Catalysed by GDP-6-deoxy-D-talose 4-dehydrogenase: KAQ61_06435. Alternatively: GDP-6-deoxy-D-talose + NADP+ <=> GDP-4-dehydro-6-deoxy-D-mannose + NADPH + H+ (R03398, EC 1.1.1.135). Catalysed by GDP-6-deoxy-D-talose 4-dehydrogenase: KAQ61_06435.

## Cysteine biosynthesis, serine => cysteine (module M00021, complete in this genome)
Step 1: L-Serine <=> O-Acetyl-L-serine. L-Serine + Acetyl-CoA <=> O-Acetyl-L-serine + CoA (R00586, EC 2.3.1.30). Catalysed by serine O-acetyltransferase: KAQ61_02055, cysE (KAQ61_03555).
Step 2: O-Acetyl-L-serine + Hydrogen sulfide <=> L-Cysteine. O-Acetyl-L-serine + Hydrogen sulfide <=> L-Cysteine + Acetate (R00897, EC 2.5.1.47). Catalysed by cysteine synthase: cysK (KAQ61_01585).

## Glutathione biosynthesis, glutamate => glutathione (module M00118, complete in this genome)
Step 1: L-Glutamate <=> gamma-L-Glutamyl-L-cysteine. ATP + L-Glutamate + L-Cysteine <=> ADP + Orthophosphate + gamma-L-Glutamyl-L-cysteine (R00894, EC 6.3.2.2). Catalysed by glutamate---cysteine ligase: KAQ61_03730, gshA (KAQ61_15795); glutamate---cysteine ligase / carboxylate-amine ligase: KAQ61_15475.
Step 2: gamma-L-Glutamyl-L-cysteine <=> Glutathione. ATP + gamma-L-Glutamyl-L-cysteine + Glycine <=> ADP + Orthophosphate + Glutathione (R00497, EC 6.3.2.3). Catalysed by glutathione synthase: gshB (KAQ61_15785).

## Phosphate acetyltransferase-acetate kinase pathway, acetyl-CoA => acetate (module M00579, complete in this genome)
Step 1: Acetyl-CoA <=> Acetyl phosphate. Acetyl-CoA + Orthophosphate <=> CoA + Acetyl phosphate (R00230, EC 2.3.1.8). Catalysed by phosphate acetyltransferase: KAQ61_14655.
Step 2: Acetyl phosphate <=> Acetate. ATP + Acetate <=> ADP + Acetyl phosphate (R00315, EC 2.7.2.1). Catalysed by acetate kinase: KAQ61_14650.

## Proline degradation, proline => glutamate (module M00970, complete in this genome)
Step 1: L-Proline <=> (S)-1-Pyrroline-5-carboxylate. L-Proline + Quinone <=> (S)-1-Pyrroline-5-carboxylate + Hydroquinone (R01253, EC 1.5.5.2). Catalysed by RHH-type transcriptional regulator, proline utilization regulon repressor / proline dehydrogenase / delta 1-pyrroline-5-carboxylate dehydrogenase: putA (KAQ61_09845).
Step 2: (S)-1-Pyrroline-5-carboxylate <=> L-Glutamate 5-semialdehyde. L-Glutamate 5-semialdehyde <=> (S)-1-Pyrroline-5-carboxylate + H2O (R03314). Non-enzymatic.
Step 3: L-Glutamate 5-semialdehyde <=> L-Glutamate. L-Glutamate 5-semialdehyde + NADP+ + H2O <=> L-Glutamate + NADPH + H+ (R13148, EC 1.2.1.88). Catalysed by RHH-type transcriptional regulator, proline utilization regulon repressor / proline dehydrogenase / delta 1-pyrroline-5-carboxylate dehydrogenase: putA.

## Cobalamin biosynthesis, aerobic, uroporphyrinogen III => precorrin 2 => cobyrinate a,c-diamide (module M00925, partly present)
Step 1: Uroporphyrinogen III <=> Precorrin 2. 2 S-Adenosyl-L-methionine + Uroporphyrinogen III <=> 2 S-Adenosyl-L-homocysteine + Precorrin 2 (R03194, EC 2.1.1.107). Catalysed by uroporphyrin-III C-methyltransferase: cobA (KAQ61_03240), cobA (KAQ61_12315); uroporphyrinogen III methyltransferase / synthase: KAQ61_11010.
Step 2: Precorrin 2 <=> Precorrin 3A. S-Adenosyl-L-methionine + Precorrin 2 <=> S-Adenosyl-L-homocysteine + Precorrin 3A + H+ (R03948, EC 2.1.1.130). Catalysed by precorrin-2/cobalt-factor-2 C20-methyltransferase: cobI (KAQ61_16495).
Step 3: Precorrin 3A <=> Precorrin 3B. Precorrin 3A + Oxygen + NADH + H+ <=> Precorrin 3B + NAD+ + H2O (R05217, EC 1.14.13.83). Catalysed by precorrin-3B synthase: KAQ61_16485.
Step 4: Precorrin 3B <=> Precorrin 4. S-Adenosyl-L-methionine + Precorrin 3B <=> S-Adenosyl-L-homocysteine + Precorrin 4 (R05180, EC 2.1.1.131). Catalysed by precorrin-3B C17-methyltransferase / cobalt-factor III methyltransferase: cobJ (KAQ61_16500).
Step 5: Precorrin 4 <=> Precorrin 5. S-Adenosyl-L-methionine + Precorrin 4 <=> S-Adenosyl-L-homocysteine + Precorrin 5 (R05181, EC 2.1.1.133). Catalysed by precorrin-4/cobalt-precorrin-4 C11-methyltransferase: cobM (KAQ61_16520).
Step 6: Precorrin 5 <=> Precorrin 6X. Precorrin 6X + Acetate + S-Adenosyl-L-homocysteine <=> Precorrin 5 + S-Adenosyl-L-methionine + H2O (R05219, EC 2.1.1.152). Catalysed by precorrin-6A synthase: cobF (KAQ61_16525).
Step 7: Precorrin 6X <=> Precorrin 6Y. Precorrin 6Y + NADP+ <=> Precorrin 6X + NADPH + H+ (R05150, EC 1.3.1.54). Catalysed by precorrin-6A/cobalt-precorrin-6A reductase: KAQ61_16505.
Step 8: Precorrin 6Y <=> Precorrin 8X. 2 S-Adenosyl-L-methionine + Precorrin 6Y <=> 2 S-Adenosyl-L-homocysteine + Precorrin 8X + CO2 (R05149, EC 2.1.1.132). Catalysed by precorrin-6B C5,15-methyltransferase / cobalt-precorrin-6B C5,C15-methyltransferase: cbiE (KAQ61_16510).
Step 9: Precorrin 8X <=> Hydrogenobyrinate (R05177, EC 5.4.99.61). Catalysed by precorrin-8X/cobalt-precorrin-8 methylmutase: KAQ61_16490.
Step 10: Hydrogenobyrinate <=> Hydrogenobyrinate a,c diamide. Hydrogenobyrinate + 2 L-Glutamine + 2 ATP + 2 H2O <=> Hydrogenobyrinate a,c diamide + 2 Orthophosphate + 2 L-Glutamate + 2 ADP (R05224, EC 6.3.5.9). Catalysed by cobyrinic acid a,c-diamide synthase: KAQ61_10265.
Step 11: Hydrogenobyrinate a,c diamide <=> Cob(II)yrinate a,c diamide. Hydrogenobyrinate a,c diamide + Cobalt ion + ATP + H2O <=> Cob(II)yrinate a,c diamide + Orthophosphate + ADP + H+ (R05227, EC 6.6.1.2). Catalysed by cobaltochelatase CobN: cobN (KAQ61_05845).

## Cobalamin biosynthesis, anaerobic, uroporphyrinogen III => sirohydrochlorin => cobyrinate a,c-diamide (module M00924, partly present)
Step 1: Uroporphyrinogen III <=> Precorrin 2. Reaction R03194 (cobA, KAQ61_11010), as in step 1 of module M00925.
Step 2: Precorrin 2 <=> Sirohydrochlorin. Reaction R03947. No gene is listed for this step.
Step 3: Sirohydrochlorin <=> Cobalt-sirohydrochlorin. Sirohydrochlorin + Cobalt ion <=> Cobalt-sirohydrochlorin + 2 H+ (R05807, EC 4.99.1.3). Catalysed by sirohydrochlorin cobaltochelatase: KAQ61_06555.
Step 4: Cobalt-sirohydrochlorin <=> Cobalt-factor III. Cobalt-sirohydrochlorin + S-Adenosyl-L-methionine <=> Cobalt-factor III + S-Adenosyl-L-homocysteine (R05808, EC 2.1.1.151). Catalysed by precorrin-2/cobalt-factor-2 C20-methyltransferase: cobI.
Step 5: Cobalt-factor III <=> Cobalt-precorrin 4. S-Adenosyl-L-methionine + Cobalt-factor III + Reduced acceptor <=> S-Adenosyl-L-homocysteine + Cobalt-precorrin 4 + Acceptor (R11580, EC 2.1.1.272). Catalysed by precorrin-3B C17-methyltransferase / cobalt-factor III methyltransferase: cobJ.
Step 6: Cobalt-precorrin 4 <=> Cobalt-precorrin 5A. Cobalt-precorrin 4 + S-Adenosyl-L-methionine <=> Cobalt-precorrin 5A + S-Adenosyl-L-homocysteine (R05810, EC 2.1.1.271). Catalysed by precorrin-4/cobalt-precorrin-4 C11-methyltransferase: cobM.
Step 7: Cobalt-precorrin 5A <=> Cobalt-precorrin 5B. Cobalt-precorrin 5A + H2O <=> Cobalt-precorrin 5B + Acetaldehyde (R07772, EC 3.7.1.12). Catalysed by cobalt-precorrin 5A hydrolase: KAQ61_16515.
Step 8: Cobalt-precorrin 5B <=> Cobalt-precorrin 6. Reaction R07773. No gene is listed for this step.
Step 9: Cobalt-precorrin 6 <=> Cobalt-dihydro-precorrin 6. Cobalt-precorrin 6 + NADH + H+ <=> Cobalt-dihydro-precorrin 6 + NAD+ (R05812, EC 1.3.1.106). Catalysed by precorrin-6A/cobalt-precorrin-6A reductase: KAQ61_16505.
Step 10: Cobalt-dihydro-precorrin 6 <=> Cobalt-precorrin 7. Cobalt-dihydro-precorrin 6 + S-Adenosyl-L-methionine <=> Cobalt-precorrin 7 + S-Adenosyl-L-homocysteine + CO2 (R07774, EC 2.1.1.196). Catalysed by precorrin-6B C5,15-methyltransferase / cobalt-precorrin-6B C5,C15-methyltransferase: cbiE.
Step 11: Cobalt-precorrin 7 <=> Cobalt-precorrin 8. Cobalt-precorrin 7 + S-Adenosyl-L-methionine <=> Cobalt-precorrin 8 + S-Adenosyl-L-homocysteine (R07775, EC 2.1.1.289). Catalysed by precorrin-6B C5,15-methyltransferase / cobalt-precorrin-6B C5,C15-methyltransferase: cbiE.
Step 12: Cobalt-precorrin 8 <=> Cobyrinate (R05814, EC 5.4.99.60). Catalysed by precorrin-8X/cobalt-precorrin-8 methylmutase: KAQ61_16490.
Step 13: Cobyrinate <=> Cob(II)yrinate a,c diamide. Cobyrinate + 2 L-Glutamine + 2 ATP + 2 H2O <=> Cob(II)yrinate a,c diamide + 2 L-Glutamate + 2 ADP + 2 Orthophosphate (R05815, EC 6.3.5.11). Catalysed by cobyrinic acid a,c-diamide synthase: KAQ61_10265.

## Valine/isoleucine biosynthesis, pyruvate => valine / 2-oxobutanoate => isoleucine (module M00019, partly present)
Step 1: Pyruvate <=> (S)-2-Acetolactate. (S)-2-Acetolactate + CO2 <=> 2 Pyruvate (R00226, EC 2.2.1.6). Catalysed by acetolactate synthase I/II/III large subunit: KAQ61_04325, KAQ61_08325; acetolactate synthase I/III small subunit: ilvN (KAQ61_04330).
Step 2: (S)-2-Acetolactate <=> 3-Hydroxy-3-methyl-2-oxobutanoic acid (R05071, EC 1.1.1.86). Catalysed by ketol-acid reductoisomerase: ilvC (KAQ61_04335).
Step 3: 3-Hydroxy-3-methyl-2-oxobutanoic acid => (R)-2,3-Dihydroxy-3-methylbutanoate. (R)-2,3-Dihydroxy-3-methylbutanoate + NADP+ <=> 3-Hydroxy-3-methyl-2-oxobutanoic acid + NADPH + H+ (R04440, EC 1.1.1.86). Catalysed by ketol-acid reductoisomerase: ilvC.
- Alternative to steps 2-3: (S)-2-Acetolactate => (R)-2,3-Dihydroxy-3-methylbutanoate. (R)-2,3-Dihydroxy-3-methylbutanoate + NADP+ <=> (S)-2-Acetolactate + NADPH + H+ (R04439, EC 1.1.1.86). Catalysed by ketol-acid reductoisomerase: ilvC.
Step 4: (R)-2,3-Dihydroxy-3-methylbutanoate <=> 3-Methyl-2-oxobutanoic acid. (R)-2,3-Dihydroxy-3-methylbutanoate <=> 3-Methyl-2-oxobutanoic acid + H2O (R04441, EC 4.2.1.9). Catalysed by dihydroxy-acid dehydratase: ilvD (KAQ61_04145).
Step 5: 3-Methyl-2-oxobutanoic acid <=> L-Valine. Reaction R01214. No gene is listed for this step.
Step 6: New starting compound: 2-Oxobutanoate <=> (S)-2-Aceto-2-hydroxybutanoate. Pyruvate + 2-Oxobutanoate <=> (S)-2-Aceto-2-hydroxybutanoate + CO2 (R08648, EC 2.2.1.6). Catalysed by acetolactate synthase I/II/III large subunit: KAQ61_04325, KAQ61_08325; acetolactate synthase I/III small subunit: ilvN.
Step 7: (S)-2-Aceto-2-hydroxybutanoate <=> (R)-3-Hydroxy-3-methyl-2-oxopentanoate (R05069, EC 1.1.1.86). Catalysed by ketol-acid reductoisomerase: ilvC.
Step 8: (R)-3-Hydroxy-3-methyl-2-oxopentanoate => (R)-2,3-Dihydroxy-3-methylpentanoate. (R)-2,3-Dihydroxy-3-methylpentanoate + NADP+ <=> (R)-3-Hydroxy-3-methyl-2-oxopentanoate + NADPH + H+ (R05068, EC 1.1.1.86). Catalysed by ketol-acid reductoisomerase: ilvC.
Step 9: (R)-2,3-Dihydroxy-3-methylpentanoate <=> (S)-3-Methyl-2-oxopentanoic acid. (R)-2,3-Dihydroxy-3-methylpentanoate <=> (S)-3-Methyl-2-oxopentanoic acid + H2O (R05070, EC 4.2.1.9). Catalysed by dihydroxy-acid dehydratase: ilvD.
Step 10: (S)-3-Methyl-2-oxopentanoic acid <=> L-Isoleucine. Reaction R02199. No gene is listed for this step.

## KDO2-lipid A biosynthesis, Raetz pathway, LpxL-LpxM type (module M00060, partly present)
Step 1: UDP-N-acetyl-alpha-D-glucosamine <=> UDP-3-O-(3-hydroxytetradecanoyl)-N-acetylglucosamine. (3R)-3-Hydroxytetradecanoyl-[acyl-carrier protein] + UDP-N-acetyl-alpha-D-glucosamine <=> Acyl-carrier protein + UDP-3-O-(3-hydroxytetradecanoyl)-N-acetylglucosamine (R04567, EC 2.3.1.129). Catalysed by UDP-N-acetylglucosamine acyltransferase: lpxA (KAQ61_03995).
Step 2: UDP-3-O-(3-hydroxytetradecanoyl)-N-acetylglucosamine <=> UDP-3-O-(3-hydroxytetradecanoyl)-D-glucosamine. UDP-3-O-(3-hydroxytetradecanoyl)-N-acetylglucosamine + H2O <=> UDP-3-O-(3-hydroxytetradecanoyl)-D-glucosamine + Acetate (R04587, EC 3.5.1.108). Catalysed by UDP-3-O-[3-hydroxymyristoyl] N-acetylglucosamine deacetylase: KAQ61_01740.
Step 3: UDP-3-O-(3-hydroxytetradecanoyl)-D-glucosamine <=> UDP-2,3-bis(3-hydroxytetradecanoyl)glucosamine. UDP-3-O-(3-hydroxytetradecanoyl)-D-glucosamine + (3R)-3-Hydroxytetradecanoyl-[acyl-carrier protein] <=> UDP-2,3-bis(3-hydroxytetradecanoyl)glucosamine + Acyl-carrier protein (R04550, EC 2.3.1.191). Catalysed by UDP-3-O-[3-hydroxymyristoyl] glucosamine N-acyltransferase: lpxD (KAQ61_03985).
Step 4: UDP-2,3-bis(3-hydroxytetradecanoyl)glucosamine <=> Lipid X. UDP-2,3-bis(3-hydroxytetradecanoyl)glucosamine + H2O <=> UMP + Lipid X (R04549, EC 3.6.1.54). Catalysed by UDP-2,3-diacylglucosamine hydrolase: KAQ61_10470.
Step 5: UDP-2,3-bis(3-hydroxytetradecanoyl)glucosamine + Lipid X <=> Lipid A disaccharide. UDP-2,3-bis(3-hydroxytetradecanoyl)glucosamine + Lipid X <=> UDP + Lipid A disaccharide (R04606, EC 2.4.1.182). Catalysed by lipid-A-disaccharide synthase: lpxB (KAQ61_04000).
Step 6: Lipid A disaccharide <=> 2,3,2'3'-Tetrakis(3-hydroxytetradecanoyl)-D-glucosaminyl-1,6-beta-D-glucosamine 1,4'-bisphosphate. ATP + Lipid A disaccharide <=> ADP + 2,3,2'3'-Tetrakis(3-hydroxytetradecanoyl)-D-glucosaminyl-1,6-beta-D-glucosamine 1,4'-bisphosphate (R04657, EC 2.7.1.130). Catalysed by tetraacyldisaccharide 4'-kinase: KAQ61_06635.
Step 7: 2,3,2'3'-Tetrakis(3-hydroxytetradecanoyl)-D-glucosaminyl-1,6-beta-D-glucosamine 1,4'-bisphosphate <=> 3-Deoxy-D-manno-octulosonyl-lipid IV(A). 2,3,2'3'-Tetrakis(3-hydroxytetradecanoyl)-D-glucosaminyl-1,6-beta-D-glucosamine 1,4'-bisphosphate + CMP-3-deoxy-D-manno-octulosonate <=> 3-Deoxy-D-manno-octulosonyl-lipid IV(A) + CMP (R04658, EC 2.4.99.12). Catalysed by 3-deoxy-D-manno-octulosonic-acid transferase: KAQ61_07830.
Step 8: 3-Deoxy-D-manno-octulosonyl-lipid IV(A) <=> KDO2-lipid IVA. 3-Deoxy-D-manno-octulosonyl-lipid IV(A) + CMP-3-deoxy-D-manno-octulosonate <=> KDO2-lipid IVA + CMP (R05074, EC 2.4.99.13). Catalysed by 3-deoxy-D-manno-octulosonic-acid transferase: KAQ61_07830.
Step 9: KDO2-lipid IVA <=> Lauroyl-KDO2-lipid IV(A). Dodecanoyl-[acyl-carrier protein] + KDO2-lipid IVA <=> Lauroyl-KDO2-lipid IV(A) + Acyl-carrier protein (R05146, EC 2.3.1.241). Catalysed by Kdo2-lipid IVA lauroyltransferase/acyltransferase: KAQ61_14055, KAQ61_14060.
Step 10: Lauroyl-KDO2-lipid IV(A) <=> KDO2-lipid A. Reaction R05075. No gene is listed for this step.

## Glycolysis (Embden-Meyerhof pathway), glucose => pyruvate (module M00001, partly present)
Step 1: alpha-D-Glucose <=> alpha-D-Glucose 6-phosphate. Reaction R01786 or R02189 or R09085. No gene is listed for this step.
Step 2: alpha-D-Glucose 6-phosphate <=> D-Fructose 6-phosphate (R13199, EC 5.3.1.9). Catalysed by glucose-6-phosphate isomerase: pgi (KAQ61_14180).
Step 3: D-Fructose 6-phosphate <=> D-Fructose 1,6-bisphosphate. ATP + D-Fructose 6-phosphate <=> ADP + D-Fructose 1,6-bisphosphate (R00756, EC 2.7.1.11). Catalysed by ATP-dependent phosphofructokinase / diphosphate-dependent phosphofructokinase: KAQ61_02015.
Step 4: D-Fructose 1,6-bisphosphate <=> Glycerone phosphate + D-Glyceraldehyde 3-phosphate. Reaction R01068 (fba), as in step 7 of module M00003.
